One subsystem of AGORA2 Salmonella enterica subsp enterica serovar Montevideo str 609460, a genome-scale metabolic model of Salmonella enterica subsp enterica serovar Montevideo str 609460, version 2.01: 19 reactions and 18 genes.

1. 1-deoxy-D-xylulose 5-phosphate synthase, EC 4.1.3.37
   Glyceraldehyde 3-phosphate + H+ + Pyruvate => CO2 + 1-deoxy-D-xylulose 5-phosphate  (cytosol)
   Genes: 859198.4.1308.peg

2. 1-deoxy-D-xylulose reductoisomerase, reversible, EC 1.1.1.267
   1-deoxy-D-xylulose 5-phosphate + H+ + NADPH <=> 2-C-methyl-D-erythritol 4-phosphate + NADP+  (cytosol)
   Genes: SEEM460_RS43950 or WP_000811899.1

3. 2-C-methyl-D-erythritol 4-phosphate cytidylyltransferase, EC 2.7.7.60
   2-C-methyl-D-erythritol 4-phosphate + CTP + H+ => 4-(cytidine 5-diphospho)-2-C-methyl-D-erythritol + Diphosphate  (cytosol)
   Genes: WP_000741649.1 or SEEM460_RS37285

4. 4-(cytidine 5-diphospho)-2-C-methyl-D-erythritol kinase, EC 2.7.1.148
   4-(cytidine 5-diphospho)-2-C-methyl-D-erythritol + ATP => 2-phospho-4-(cytidine 5-diphospho)-2-C-methyl-D-erythritol + ADP + H+  (cytosol)
   Genes: SEEM460_RS26825

5. 2-C-methyl-D-erythritol 2,4-cyclodiphosphate synthase, EC 4.6.1.12
   2-phospho-4-(cytidine 5-diphospho)-2-C-methyl-D-erythritol => 2-C-methyl-D-erythritol 2,4-cyclodiphosphate + CMP  (cytosol)
   Genes: SEEM460_RS37280 or WP_001219244.1

6. 2C-methyl-D-erythritol 2,4 cyclodiphosphate dehydratase, EC 1.17.7.1
   2-C-methyl-D-erythritol 2,4-cyclodiphosphate + NADH => 1-hydroxy-2-methyl-2-(E)-butenyl 4-diphosphate + H2O + NAD+  (cytosol)
   Genes: SEEM460_RS26200

7. 1-hydroxy-2-methyl-2-(E)-butenyl 4-diphosphate reductase (dmpp), EC 1.17.1.2
   1-hydroxy-2-methyl-2-(E)-butenyl 4-diphosphate + H+ + NADH => Dimethylallyl diphosphate + H2O + NAD+  (cytosol)
   Genes: SEEM460_RS43115 or WP_001166422.1

8. Dimethylallyl-diphosphate:aspulvinone-E dimethylallyltransferase
   Aspulvinone E + 2 Dimethylallyl diphosphate <=> Aspulvinone H + 2 Diphosphate  (cytosol)
   Genes: SEEM460_RS41595

9. 4-hydroxy-3-methylbut-2-enyl diphosphate reductase (NADP), reversible, EC 1.17.1.2
   1-hydroxy-2-methyl-2-(E)-butenyl 4-diphosphate + H+ + NADPH <=> Dimethylallyl diphosphate + H2O + NADP+  (cytosol)
   Genes: WP_001166422.1 or SEEM460_RS43115

10. dimethylallyl-diphosphate:leachianone-G 2-dimethylallyltransferase
   Dimethylallyl diphosphate + Leachianone G <=> Diphosphate + Sophoraflavanone G  (cytosol)
   Genes: SEEM460_RS40965

11. dimethylallyl-diphosphate:naringenin 8-dimethylallyltransferase
   Dimethylallyl diphosphate + Naringenin <=> Flavaprenin + Diphosphate  (cytosol)
   Genes: WP_000139639.1 or SEEM460_RS45100

12. 1-hydroxy-2-methyl-2-(E)-butenyl 4-diphosphate reductase (ipdp), EC 1.17.1.2
   1-hydroxy-2-methyl-2-(E)-butenyl 4-diphosphate + H+ + NADH => H2O + Isopentenyl diphosphate + NAD+  (cytosol)
   Genes: WP_001166422.1 or SEEM460_RS43115

13. geranylgeranyltranstransferase, EC 2.5.1.81
   2-trans,6-trans,10-trans-geranylgeranyl diphosphate(3-) + Isopentenyl diphosphate => all-trans-Pentaprenyl diphosphate + Diphosphate  (cytosol)
   Genes: SEEM460_RS27790 or WP_001047354.1

14. trans-pentaprenyltranstransferase, EC 2.5.1.90
   Isopentenyl diphosphate + all-trans-Pentaprenyl diphosphate => all-trans-Hexaprenyl diphosphate + Diphosphate  (cytosol)
   Genes: WP_001047354.1 or SEEM460_RS27790

15. trans-hexaprenyltranstransferase, EC 2.5.1.30
   all-trans-Hexaprenyl diphosphate + Isopentenyl diphosphate => all-trans-Heptaprenyl diphosphate + Diphosphate  (cytosol)
   Genes: WP_001047354.1 or SEEM460_RS27790

16. all-trans-Heptaprenyltransferase, EC 2.5.1.90
   all-trans-Heptaprenyl diphosphate + Isopentenyl diphosphate => all-trans-Octaprenyl diphosphate + Diphosphate  (cytosol)
   Genes: SEEM460_RS27790 or WP_001047354.1

17. isopentenyl-diphosphateNAD(P)+ oxidoreductase, EC 1.17.1.2
   1-hydroxy-2-methyl-2-(E)-butenyl 4-diphosphate + H+ + NADPH => H2O + Isopentenyl diphosphate + NADP+  (cytosol)
   Genes: SEEM460_RS43115 or WP_001166422.1

18. S-prenyl-L-cysteine:oxygen oxidoreductase
   H2O + O2 + Prenyl-L-cysteine => L-cysteine + Hydrogen peroxide + Prenal  (cytosol)
   Genes: WP_000051465.1

19. solanesyl-diphosphate:4-hydroxybenzoate nonaprenyltransferase
   4-hydroxybenzoate + all-trans-Nonaprenyl diphosphate; solanesyl diphosphate <=> Nonaprenyl-4-hydroxybenzoate + Diphosphate  (cytosol)
   Genes: SEEM460_RS41595

Genes: SEEM460_RS26825, SEEM460_RS41595, SEEM460_RS43115, WP_001166422.1, SEEM460_RS43950, WP_000811899.1, 859198.4.1308.peg, SEEM460_RS27790, WP_001047354.1, SEEM460_RS40965, SEEM460_RS26200, SEEM460_RS37280, WP_001219244.1, WP_000741649.1, SEEM460_RS37285, WP_000139639.1, SEEM460_RS45100, WP_000051465.1

Subsystem: Terpenoid backbone biosynthesis